One subsystem of AGORA2 Staphylococcus aureus subsp aureus 21269, a genome-scale metabolic model of Staphylococcus aureus subsp aureus 21269, version 2.01: 9 reactions and 6 genes.

1. 6-phospho-beta-galactosidase, EC 3.2.1.85
   H2O + Lactose 6-phosphate ⇌ 6-Phospho-D-galactose + D-glucose  (cytosol)

2. 6-phospho-beta-galactosidase, EC 3.2.1.85
   H2O + Lactose 6-phosphate ⇌ 6-Phospho-D-galactose + beta D-glucose  (cytosol)
   Genes: SA21269_RS07865

3. galactose-6-phosphate isomerase, EC 5.3.1.26
   6-Phospho-D-galactose ⇌ D-Tagatose 6-phosphate  (cytosol)

4. Galactitol-1-phosphate dehydrogenase, EC 1.1.1.251
   Galactitol 1-phosphate + NAD+ ⇌ H+ + NADH + D-Tagatose 6-phosphate  (cytosol)
   Genes: SA21269_RS04510

5. Galactokinase, EC 2.7.1.6
   ATP + D-Galactose → ADP + D-galactopyranose 1-phosphate + H+  (cytosol)

6. UDPglucose-Hexose-1-Phosphate Uridylyltransferase, EC 2.7.7.12
   D-galactopyranose 1-phosphate + UDPglucose ⇌ D-Glucose 1-phosphate + UDP-D-galactose(2-)  (cytosol)

7. UTP-Glucose-1-Phosphate Uridylyltransferase, EC 2.7.7.9
   D-Glucose 1-phosphate + H+ + UTP ⇌ Diphosphate + UDPglucose  (cytosol)
   Genes: SA21269_RS14165

8. UDPglucose 4-Epimerase, EC 5.1.3.2
   UDPglucose ⇌ UDP-D-galactose(2-)  (cytosol)
   Genes: SA21269_RS15925 or SA21269_RS15750

9. Tagatose-bisphosphate aldolase, EC 4.1.2.40
   D-Tagatose 1,6-biphosphate ⇌ Dihydroxyacetone phosphate + Glyceraldehyde 3-phosphate  (cytosol)
   Genes: SA21269_RS07880

Subsystem: Galactose metabolism